A KEGG organism pathway
Organism: Enterobacter hormaechei subsp. hoffmannii ECNIH3 (Prokaryotes > Bacteria > Enterobacteria > Enterobacter)
Derived from the reference map by orthology, which does not show that the pathway is active here.

## Reaction sequence 1
(1) Acetyl-CoA + Oxaloacetate <=> Citrate. Citrate + CoA <=> Acetyl-CoA + H2O + Oxaloacetate (R00351, EC 2.3.3.1). Catalysed by citrate synthase: gltA (ECNIH3_06375).
(2) Citrate <=> cis-Aconitate. Citrate <=> cis-Aconitate + H2O (R01325, EC 4.2.1.3). Catalysed by aconitate hydratase: ECNIH3_11705; aconitate hydratase 2 / 2-methylisocitrate dehydratase: ECNIH3_03810.
(3) cis-Aconitate <=> Isocitrate. Isocitrate <=> cis-Aconitate + H2O (R01900, EC 4.2.1.3). Catalysed by aconitate hydratase: ECNIH3_11705; aconitate hydratase 2 / 2-methylisocitrate dehydratase: ECNIH3_03810.
(4) Isocitrate => Glyoxylate. Isocitrate <=> Succinate + Glyoxylate (R00479, EC 4.1.3.1). Catalysed by isocitrate/methylisocitrate lyase: ECNIH3_01540.
(5) Acetyl-CoA + Glyoxylate <=> (S)-Malate. (S)-Malate + CoA <=> Acetyl-CoA + H2O + Glyoxylate (R00472, EC 2.3.3.9). Catalysed by malate synthase: ECNIH3_01535.
(6) (S)-Malate <=> Oxaloacetate. (S)-Malate + NAD+ <=> Oxaloacetate + NADH + H+ (R00342, EC 1.1.1.37). Catalysed by malate dehydrogenase: ECNIH3_19705.

## Further reactions
  Acetyl-CoA => Acetoacetyl-CoA. 2 Acetyl-CoA <=> CoA + Acetoacetyl-CoA (R00238, EC 2.3.1.9). Catalysed by acetyl-CoA C-acetyltransferase: ECNIH3_17470.
  2-Phosphoglycolate => Glycolate. 2-Phosphoglycolate + H2O <=> Glycolate + Orthophosphate (R01334, EC 3.1.3.18). Catalysed by phosphoglycolate phosphatase: ECNIH3_20345.
  Hydrogen peroxide => Oxygen. 2 Hydrogen peroxide <=> Oxygen + 2 H2O (R00009, EC 1.11.1.6). Catalysed by catalase: katE (ECNIH3_08785).
  Glycine => L-Serine. 5,10-Methylenetetrahydrofolate + Glycine + H2O <=> Tetrahydrofolate + L-Serine (R00945, EC 2.1.2.1). Catalysed by glycine hydroxymethyltransferase: ECNIH3_15995.
  Hydroxypyruvate => D-Glycerate. D-Glycerate + NAD+ <=> Hydroxypyruvate + NADH + H+ (R01388, EC 1.1.1.81). Catalysed by glyoxylate/hydroxypyruvate/2-ketogluconate reductase: ECNIH3_01265; glyoxylate/hydroxypyruvate reductase: ghrA (ECNIH3_07955).
  Hydroxypyruvate => D-Glycerate. D-Glycerate + NADP+ <=> Hydroxypyruvate + NADPH + H+ (R01392, EC 1.1.1.79, 1.1.1.81). Catalysed by glyoxylate/hydroxypyruvate/2-ketogluconate reductase: ECNIH3_01265; glyoxylate/hydroxypyruvate reductase: ghrA.
  Glycine => Ammonia. Glycine + Tetrahydrofolate + NAD+ <=> 5,10-Methylenetetrahydrofolate + Ammonia + CO2 + NADH + H+ (R01221, EC 1.4.1.27). Catalysed by glycine cleavage system P protein (glycine dehydrogenase): ECNIH3_17815; dihydrolipoyl dehydrogenase: ECNIH3_03795; glycine cleavage system T protein (aminomethyltransferase): gcvT (ECNIH3_17825); glycine cleavage system H protein: ECNIH3_17820.
  Formate <=> CO2. Formate + NAD+ <=> H+ + CO2 + NADH (R00519, EC 1.17.1.9). Catalysed by formate dehydrogenase major subunit: ECNIH3_21765, ECNIH3_21770; formate dehydrogenase iron-sulfur subunit: ECNIH3_21775; formate dehydrogenase subunit gamma: ECNIH3_21780.
  Glycolate <=> Glyoxylate. Glycolate + NADP+ <=> Glyoxylate + NADPH + H+ (R00465, EC 1.1.1.79). Catalysed by glyoxylate/hydroxypyruvate/2-ketogluconate reductase: ECNIH3_01265; glyoxylate/hydroxypyruvate reductase: ghrA.
  L-Glutamate => L-Glutamine. ATP + L-Glutamate + Ammonia <=> ADP + Orthophosphate + L-Glutamine (R00253, EC 6.3.1.2). Catalysed by glutamine synthetase: glnA (ECNIH3_21875).
  D-Glycerate <=> 2-Hydroxy-3-oxopropanoate. D-Glycerate + NAD+ <=> 2-Hydroxy-3-oxopropanoate + NADH + H+ (R01745, EC 1.1.1.60). Catalysed by 2-hydroxy-3-oxopropionate reductase: garR (ECNIH3_19155).
  D-Glycerate <=> 2-Hydroxy-3-oxopropanoate. D-Glycerate + NADP+ <=> 2-Hydroxy-3-oxopropanoate + NADPH + H+ (R01747, EC 1.1.1.60). Catalysed by 2-hydroxy-3-oxopropionate reductase: garR.
  D-Glycerate => 2-Phospho-D-glycerate. D-Glycerate + ATP <=> 2-Phospho-D-glycerate + ADP (R08572, EC 2.7.1.165). Catalysed by glycerate 2-kinase: ECNIH3_17145, ECNIH3_19150.
  Acetate => Acetyl-CoA. ATP + Acetate + CoA <=> AMP + Diphosphate + Acetyl-CoA (R00235, EC 6.2.1.1). Catalysed by acetyl-CoA synthetase: ECNIH3_01835.
  4-Hydroxy-2-oxoglutarate <=> Pyruvate + Glyoxylate (R00470, EC 4.1.3.42). Catalysed by 2-dehydro-3-deoxyphosphogluconate aldolase / (4S)-4-hydroxy-2-oxoglutarate aldolase: ECNIH3_12955.
  N-Formylderivatives => Formate. Formamide + H2O <=> Formate + Ammonia (R00524, EC 3.5.1.49). Catalysed by formamidase: amiF (ECNIH3_22215).
  N-Formylderivatives => Formate. 10-Formyltetrahydrofolate + H2O <=> Formate + Tetrahydrofolate (R00944, EC 3.5.1.10). Catalysed by formyltetrahydrofolate deformylase: ECNIH3_12005.

## Compounds on the reference map, across all species
Oxygen; CO2; Ammonia; Pyruvate; Acetyl-CoA; L-Glutamate; 2-Oxoglutarate; Hydrogen peroxide; Acetate; Oxaloacetate; Glycine; Succinate; Glyoxylate; Formate; L-Glutamine; L-Serine; Succinyl-CoA; Propanoyl-CoA; Glycerone phosphate; Butanoyl-CoA; (S)-Malate; Citrate; Glycolate; Hydroxypyruvate; 3-Phospho-D-glycerate; Oxalate; D-Glycerate; Glycolaldehyde; Isocitrate; Oxalyl-CoA; Acetoacetyl-CoA; cis-Aconitate; meso-Tartaric acid; 2-Phospho-D-glycerate; (S)-Methylmalonyl-CoA; Formyl-CoA; Crotonoyl-CoA; Pentanoyl-CoA; (R,R)-Tartaric acid; Dihydroxyfumarate; 2-Phosphoglycolate; 4-Hydroxy-2-oxoglutarate; 2-Hydroxy-3-oxopropanoate; D-Ribulose 1,5-bisphosphate; (R)-Methylmalonyl-CoA; Ethylene glycol; Mesaconate; 3-Ethylmalate; 3-Oxalomalate; 3-Propylmalate; Formyl phosphate; 2-Hydroxy-3-oxoadipate; 2-Hydroxy-3-oxosuccinate; trans-2,3-Epoxysuccinate; (R)-3-Hydroxybutanoyl-CoA; L-threo-3-Methylaspartate; L-Malyl-CoA; L-erythro-3-Methylmalyl-CoA; 2-Methylfumaryl-CoA; N-Formylderivatives; (2S)-Ethylmalonyl-CoA; (2S)-Methylsuccinyl-CoA; (2R)-Ethylmalonyl-CoA; D-Ribulose 1-phosphate

This pathway is Glyoxylate and dicarboxylate metabolism - Enterobacter hormaechei subsp. hoffmannii ECNIH3.
KEGG pathway ecla00630
Class: Metabolism > Carbohydrate metabolism

## Modules complete in this genome
  Glyoxylate cycle (M00012)
  Glycine cleavage system (M00621)

## Related pathways
  Glycolysis / Gluconeogenesis; Citrate cycle (TCA cycle); Pentose phosphate pathway; Ascorbate and aldarate metabolism; Fatty acid degradation; Purine metabolism; Alanine, aspartate and glutamate metabolism; Glycine, serine and threonine metabolism; Pyruvate metabolism; Carbon fixation by Calvin cycle; Vitamin B6 metabolism; Nitrogen metabolism
